Pathway: Metabolic pathways - Methylosinus sporium (part 2 of 4)
KEGG pathway mspr01100
Organism: Methylosinus sporium (Prokaryotes > Bacteria > Alphaproteobacteria > Methylosinus)
Genes are placed on KEGG's reference pathway by orthology. The organism may not use every step.
Only part of this genome's gene assignments is listed here.

[Tryptophan biosynthesis, chorismate => tryptophan (module M00023, complete in this genome)]
1. Chorismate <=> Anthranilate. Chorismate + Ammonia <=> Anthranilate + Pyruvate + H2O (R00985, EC 4.1.3.27). Catalysed by anthranilate synthase component I: trpE (MSP5_001609). Alternatively: Chorismate + L-Glutamine <=> Anthranilate + Pyruvate + L-Glutamate (R00986, EC 4.1.3.27). Catalysed by anthranilate synthase component I: trpE.
2. Anthranilate <=> N-(5-Phospho-D-ribosyl)anthranilate. Reaction R01073.
3. N-(5-Phospho-D-ribosyl)anthranilate <=> 1-(2-Carboxyphenylamino)-1-deoxy-D-ribulose 5-phosphate. Reaction R03509.
4. 1-(2-Carboxyphenylamino)-1-deoxy-D-ribulose 5-phosphate <=> Indoleglycerol phosphate. Reaction R03508.
5. Indoleglycerol phosphate <=> L-Tryptophan. L-Serine + Indoleglycerol phosphate <=> L-Tryptophan + D-Glyceraldehyde 3-phosphate + H2O (R02722, EC 4.2.1.20). Catalysed by tryptophan synthase alpha chain: trpA (MSP5_003155).

[Ornithine biosynthesis, glutamate => ornithine (module M00028, complete in this genome)]
1. L-Glutamate <=> N-Acetyl-L-glutamate. Reaction R00259.
2. N-Acetyl-L-glutamate <=> N-Acetyl-L-glutamate 5-phosphate. ATP + N-Acetyl-L-glutamate <=> ADP + N-Acetyl-L-glutamate 5-phosphate (R02649, EC 2.7.2.8). Catalysed by acetylglutamate kinase: argB (MSP5_003081).
3. N-Acetyl-L-glutamate 5-phosphate <=> N-Acetyl-L-glutamate 5-semialdehyde. N-Acetyl-L-glutamate 5-semialdehyde + Orthophosphate + NADP+ <=> N-Acetyl-L-glutamate 5-phosphate + NADPH + H+ (R03443, EC 1.2.1.38). Catalysed by N-acetyl-gamma-glutamyl-phosphate reductase: argC (MSP5_001392).
4. N-Acetyl-L-glutamate 5-semialdehyde <=> N-Acetylornithine. Reaction R02283.
5. N-Acetylornithine <=> L-Ornithine. N-Acetylornithine + H2O <=> Acetate + L-Ornithine (R00669, EC 3.5.1.16). Catalysed by acetylornithine deacetylase: argE (MSP5_000268).

[Coenzyme A biosynthesis, pantothenate => CoA (module M00120, complete in this genome)]
1. Pantothenate <=> D-4'-Phosphopantothenate. ATP + Pantothenate <=> ADP + D-4'-Phosphopantothenate (R03018, EC 2.7.1.33). Catalysed by type I pantothenate kinase: coaA (MSP5_000069).
2. D-4'-Phosphopantothenate <=> (R)-4'-Phosphopantothenoyl-L-cysteine. Reaction R04230 or R04231.
3. (R)-4'-Phosphopantothenoyl-L-cysteine <=> Pantetheine 4'-phosphate. Reaction R03269.
4. Pantetheine 4'-phosphate <=> Dephospho-CoA. ATP + Pantetheine 4'-phosphate <=> Diphosphate + Dephospho-CoA (R03035, EC 2.7.7.3). Catalysed by pantetheine-phosphate adenylyltransferase: coaD (MSP5_000901).
5. Dephospho-CoA <=> CoA. ATP + Dephospho-CoA <=> ADP + CoA (R00130, EC 2.7.1.24). Catalysed by dephospho-CoA kinase: coaE (MSP5_002757).

[Phosphatidylcholine (PC) biosynthesis, PE => PC (module M00091, complete in this genome)]
1. Phosphatidylethanolamine <=> Phosphatidyl-N-methylethanolamine. S-Adenosyl-L-methionine + Phosphatidylethanolamine <=> S-Adenosyl-L-homocysteine + Phosphatidyl-N-methylethanolamine (R02056, EC 2.1.1.17). Catalysed by phosphatidylethanolamine/phosphatidyl-N-methylethanolamine N-methyltransferase: MSP5_001856.
2. Phosphatidyl-N-methylethanolamine <=> Phosphatidyl-N-dimethylethanolamine. S-Adenosyl-L-methionine + Phosphatidyl-N-methylethanolamine <=> S-Adenosyl-L-homocysteine + Phosphatidyl-N-dimethylethanolamine (R03424, EC 2.1.1.71). Catalysed by phosphatidylethanolamine/phosphatidyl-N-methylethanolamine N-methyltransferase: MSP5_001856.
3. Phosphatidyl-N-dimethylethanolamine <=> Phosphatidylcholine. S-Adenosyl-L-methionine + Phosphatidyl-N-dimethylethanolamine <=> S-Adenosyl-L-homocysteine + Phosphatidylcholine (R01320, EC 2.1.1.71). Catalysed by phosphatidylethanolamine/phosphatidyl-N-methylethanolamine N-methyltransferase: MSP5_001856.

[dTDP-L-Rha biosynthesis, Glc-1P => dTDP-L-Rha (module M00793, complete in this genome)]
1. D-Glucose 1-phosphate <=> dTDP-glucose. Reaction R02328.
2. dTDP-glucose <=> dTDP-4-oxo-6-deoxy-D-glucose. dTDP-glucose <=> dTDP-4-oxo-6-deoxy-D-glucose + H2O (R06513, EC 4.2.1.46). Catalysed by dTDP-glucose 4,6-dehydratase: rfbB (MSP5_001831).
3. dTDP-4-oxo-6-deoxy-D-glucose <=> dTDP-4-dehydro-beta-L-rhamnose (R06514, EC 5.1.3.13). Catalysed by dTDP-4-dehydrorhamnose 3,5-epimerase: rfbC (MSP5_001832).
4. dTDP-4-dehydro-beta-L-rhamnose <=> dTDP-L-rhamnose. dTDP-L-rhamnose + NADP+ <=> dTDP-4-dehydro-beta-L-rhamnose + NADPH + H+ (R02777, EC 1.1.1.133). Catalysed by dTDP-4-dehydrorhamnose reductase: rfbD (MSP5_001833).

[Adenine ribonucleotide biosynthesis, IMP => ADP,ATP (module M00049, complete in this genome)]
1. IMP <=> N6-(1,2-Dicarboxyethyl)-AMP. Reaction R01135.
2. N6-(1,2-Dicarboxyethyl)-AMP <=> AMP. N6-(1,2-Dicarboxyethyl)-AMP <=> Fumarate + AMP (R01083, EC 4.3.2.2). Catalysed by adenylosuccinate lyase: purB.
3. AMP => ADP. Reaction R00127 or R00333.
4. ADP <=> ATP. ATP + NDP <=> ADP + Nucleoside triphosphate (R00331, EC 2.7.4.6). Catalysed by nucleoside-diphosphate kinase: ndk (MSP5_000739).

[Proline biosynthesis, glutamate => proline (module M00015, complete in this genome)]
1. L-Glutamate <=> L-Glutamyl 5-phosphate. ATP + L-Glutamate <=> ADP + L-Glutamyl 5-phosphate (R00239, EC 2.7.2.11). Catalysed by glutamate 5-kinase: proB (MSP5_000802).
2. L-Glutamyl 5-phosphate <=> L-Glutamate 5-semialdehyde. Reaction R03313.
3. L-Glutamate 5-semialdehyde <=> (S)-1-Pyrroline-5-carboxylate. L-Glutamate 5-semialdehyde <=> (S)-1-Pyrroline-5-carboxylate + H2O (R03314). Non-enzymatic.
4. (S)-1-Pyrroline-5-carboxylate <=> L-Proline. L-Proline + NADP+ <=> (S)-1-Pyrroline-5-carboxylate + NADPH + H+ (R01251, EC 1.5.1.2). Catalysed by pyrroline-5-carboxylate reductase: proC (MSP5_000386).

[Assimilatory sulfate reduction, sulfate => H2S (module M00176, complete in this genome)]
1. Sulfate <=> Adenylyl sulfate. ATP + Sulfate <=> Diphosphate + Adenylyl sulfate (R00529, EC 2.7.7.4). Catalysed by bifunctional enzyme CysN/CysC: cysN (MSP5_002200); sulfate adenylyltransferase subunit 2: cysD (MSP5_002201).
2. Adenylyl sulfate <=> 3'-Phosphoadenylyl sulfate. ATP + Adenylyl sulfate <=> ADP + 3'-Phosphoadenylyl sulfate (R00509, EC 2.7.1.25). Catalysed by bifunctional enzyme CysN/CysC: cysN.
3. 3'-Phosphoadenylyl sulfate <=> Sulfite. Reaction R02021.
4. Sulfite <=> Hydrogen sulfide. Reaction R00858 or R00859.

[Assimilatory nitrate reduction, nitrate => ammonia (module M00531, complete in this genome)]
1. Nitrate <=> Nitrite. Reaction R00791 or R00794 or R00796 or R00798.
2. Nitrite <=> Ammonia. Ammonia + 3 NAD+ + 2 H2O <=> Nitrite + 3 NADH + 3 H+ (R00787, EC 1.7.1.4). Catalysed by nitrite reductase [NAD(P)H] large subunit: MSP5_002302. Alternatively: Ammonia + 3 NADP+ + 2 H2O <=> Nitrite + 3 NADPH + 3 H+ (R00789, EC 1.7.1.4). Catalysed by nitrite reductase [NAD(P)H] large subunit: MSP5_002302.

[Proline degradation, proline => glutamate (module M00970, complete in this genome)]
1. L-Proline <=> (S)-1-Pyrroline-5-carboxylate. L-Proline + Quinone <=> (S)-1-Pyrroline-5-carboxylate + Hydroquinone (R01253, EC 1.5.5.2). Catalysed by RHH-type transcriptional regulator, proline utilization regulon repressor / proline dehydrogenase / delta 1-pyrroline-5-carboxylate dehydrogenase: putA (MSP5_002493).
2. (S)-1-Pyrroline-5-carboxylate <=> L-Glutamate 5-semialdehyde. L-Glutamate 5-semialdehyde <=> (S)-1-Pyrroline-5-carboxylate + H2O (R03314). Non-enzymatic.
3. L-Glutamate 5-semialdehyde <=> L-Glutamate. L-Glutamate 5-semialdehyde + NADP+ + H2O <=> L-Glutamate + NADPH + H+ (R13148, EC 1.2.1.88). Catalysed by RHH-type transcriptional regulator, proline utilization regulon repressor / proline dehydrogenase / delta 1-pyrroline-5-carboxylate dehydrogenase: putA.

[Reductive pentose phosphate cycle (Calvin cycle) (module M00165, partly present)]
1. CO2 + D-Ribulose 1,5-bisphosphate <=> 3-Phospho-D-glycerate. Reaction R00024.
2. 3-Phospho-D-glycerate <=> 3-Phospho-D-glyceroyl phosphate. Reaction R01512.
3. 3-Phospho-D-glyceroyl phosphate <=> D-Glyceraldehyde 3-phosphate. D-Glyceraldehyde 3-phosphate + Orthophosphate + NAD+ <=> 3-Phospho-D-glyceroyl phosphate + NADH + H+ (R01061, EC 1.2.1.12). Catalysed by glyceraldehyde 3-phosphate dehydrogenase (phosphorylating): gap (MSP5_002307).
4. D-Glyceraldehyde 3-phosphate <=> Glycerone phosphate (R01015, EC 5.3.1.1). Catalysed by triosephosphate isomerase (TIM): tpiA (MSP5_000738).
5. D-Glyceraldehyde 3-phosphate + Glycerone phosphate <=> D-Fructose 1,6-bisphosphate. D-Fructose 1,6-bisphosphate <=> Glycerone phosphate + D-Glyceraldehyde 3-phosphate (R01068, EC 4.1.2.13). Catalysed by fructose-bisphosphate aldolase, class II: fba (MSP5_003698).
6. D-Fructose 1,6-bisphosphate <=> D-Fructose 6-phosphate. D-Fructose 1,6-bisphosphate + H2O <=> D-Fructose 6-phosphate + Orthophosphate (R00762, EC 3.1.3.11). Catalysed by fructose-1,6-bisphosphatase II / sedoheptulose-1,7-bisphosphatase: glpX (MSP5_001576).
7. D-Fructose 6-phosphate + D-Glyceraldehyde 3-phosphate <=> D-Erythrose 4-phosphate + D-Xylulose 5-phosphate (R01067, EC 2.2.1.1). Catalysed by transketolase: MSP5_001553, tkt (MSP5_003699).
8. D-Erythrose 4-phosphate + Glycerone phosphate <=> Sedoheptulose 1,7-bisphosphate. Sedoheptulose 1,7-bisphosphate <=> Glycerone phosphate + D-Erythrose 4-phosphate (R01829, EC 4.1.2.13). Catalysed by fructose-bisphosphate aldolase, class II: fba.
9. From the product of step 7: D-Erythrose 4-phosphate + D-Fructose 6-phosphate <=> Sedoheptulose 7-phosphate + D-Glyceraldehyde 3-phosphate. Reaction R08575.
10. From the product of step 8: Sedoheptulose 1,7-bisphosphate <=> Sedoheptulose 7-phosphate. Sedoheptulose 1,7-bisphosphate + H2O <=> Sedoheptulose 7-phosphate + Orthophosphate (R01845, EC 3.1.3.11, 3.1.3.37). Catalysed by fructose-1,6-bisphosphatase II / sedoheptulose-1,7-bisphosphatase: glpX.
11. Sedoheptulose 7-phosphate + D-Glyceraldehyde 3-phosphate <=> D-Ribose 5-phosphate + D-Xylulose 5-phosphate (R01641, EC 2.2.1.1). Catalysed by transketolase: MSP5_001553, tkt.
12. D-Ribose 5-phosphate <=> D-Ribulose 5-phosphate (R01056, EC 5.3.1.6). Catalysed by ribose 5-phosphate isomerase A: rpiA (MSP5_002570).
13. From the product of step 11: D-Xylulose 5-phosphate <=> D-Ribulose 5-phosphate. D-Ribulose 5-phosphate <=> D-Xylulose 5-phosphate (R01529, EC 5.1.3.1). Catalysed by ribulose-phosphate 3-epimerase: rpe (MSP5_003696).
14. D-Ribulose 5-phosphate <=> D-Ribulose 1,5-bisphosphate. Reaction R01523.

[Cobalamin biosynthesis, cobyrinate a,c-diamide => cobalamin (module M00122, partly present)]
1. Cob(II)yrinate a,c diamide <=> Adenosyl cobyrinate a,c diamide. 2 ATP + 2 Cob(II)yrinate a,c diamide + [Reduced NADPH---hemoprotein reductase] <=> 2 Triphosphate + 2 Adenosyl cobyrinate a,c diamide + [Oxidized NADPH---hemoprotein reductase] (R12184, EC 2.5.1.17). Catalysed by cob(I)alamin adenosyltransferase: cobO (MSP5_001911).
2. Adenosyl cobyrinate a,c diamide <=> Adenosyl cobyrinate hexaamide. Reaction R05225.
3. Adenosyl cobyrinate hexaamide <=> Adenosyl cobinamide. ATP + Adenosyl cobyrinate hexaamide + (R)-1-Aminopropan-2-ol <=> ADP + Orthophosphate + Adenosyl cobinamide (R07302, EC 6.3.1.10). Catalysed by cobalamin biosynthesis protein CobC: cobD (MSP5_001311); adenosylcobinamide-phosphate synthase: cbiB (MSP5_002713).
4. Adenosyl cobinamide <=> Adenosyl cobinamide phosphate. Adenosyl cobinamide + ATP <=> Adenosyl cobinamide phosphate + ADP (R05221, EC 2.7.1.156). Catalysed by adenosylcobinamide kinase / adenosylcobinamide-phosphate guanylyltransferase: cobU (MSP5_002513). Alternatively: Adenosyl cobinamide + GTP <=> Adenosyl cobinamide phosphate + GDP (R06558, EC 2.7.1.156). Catalysed by adenosylcobinamide kinase / adenosylcobinamide-phosphate guanylyltransferase: cobU.
- Alternative to steps 3-4: Adenosyl cobyrinate hexaamide <=> Adenosyl cobinamide phosphate. Adenosyl cobyrinate hexaamide + D-1-Aminopropan-2-ol O-phosphate + ATP <=> Adenosyl cobinamide phosphate + ADP + Orthophosphate (R06529, EC 6.3.1.10). Catalysed by cobalamin biosynthesis protein CobC: cobD; adenosylcobinamide-phosphate synthase: cbiB.
5. Adenosyl cobinamide phosphate <=> Adenosine-GDP-cobinamide. Adenosyl cobinamide phosphate + GTP <=> Adenosine-GDP-cobinamide + Diphosphate (R05222, EC 2.7.7.62). Catalysed by adenosylcobinamide kinase / adenosylcobinamide-phosphate guanylyltransferase: cobU.
6. New starting compound: Dimethylbenzimidazole <=> N1-(5-Phospho-alpha-D-ribosyl)-5,6-dimethylbenzimidazole. Nicotinate D-ribonucleotide + Dimethylbenzimidazole <=> Nicotinate + N1-(5-Phospho-alpha-D-ribosyl)-5,6-dimethylbenzimidazole + H+ (R04148, EC 2.4.2.21). Catalysed by nicotinate-nucleotide--dimethylbenzimidazole phosphoribosyltransferase: cobT (MSP5_003237).
7. N1-(5-Phospho-alpha-D-ribosyl)-5,6-dimethylbenzimidazole <=> alpha-Ribazole. Reaction R04594.
8. Adenosine-GDP-cobinamide + alpha-Ribazole <=> Cobamide coenzyme. Cobamide coenzyme + GMP <=> Adenosine-GDP-cobinamide + alpha-Ribazole (R05223, EC 2.7.8.26). Catalysed by adenosylcobinamide-GDP ribazoletransferase: cobS (MSP5_000028).

[Reductive citrate cycle (Arnon-Buchanan cycle) (module M00173, partly present)]
1. Acetyl-CoA <=> Pyruvate. Reaction R01196 or R10866.
2. Pyruvate <=> Phosphoenolpyruvate. ATP + Pyruvate + Orthophosphate <=> AMP + Phosphoenolpyruvate + Diphosphate (R00206, EC 2.7.9.1). Catalysed by pyruvate, orthophosphate dikinase: ppdK (MSP5_001644).
3. Phosphoenolpyruvate <=> Oxaloacetate. Orthophosphate + Oxaloacetate <=> H2O + Phosphoenolpyruvate + CO2 (R00345, EC 4.1.1.31). Catalysed by phosphoenolpyruvate carboxylase: MSP5_002851.
4. Oxaloacetate <=> (S)-Malate. Reaction R00342 (mdh), as in step 7 of module M00011.
5. (S)-Malate <=> Fumarate. Reaction R01082 (fumC), as in step 6 of module M00011.
6. Fumarate <=> Succinate. Reaction R02164 (sdhA, sdhD), as in step 5 of module M00011.
7. Succinate <=> Succinyl-CoA. Reaction R00405 (sucD, sucC), as in step 4 of module M00011.
8. Succinyl-CoA <=> 2-Oxoglutarate. Reaction R01197.
9. 2-Oxoglutarate <=> Isocitrate. Reaction R00267.
10. Isocitrate <=> cis-Aconitate. Reaction R01900 (acnA), as in step 2 of module M00010.
11. cis-Aconitate <=> Citrate. Reaction R01325 (acnA), as in step 2 of module M00010.
12. Citrate <=> (3S)-Citryl-CoA. Reaction R01322.
13. (3S)-Citryl-CoA <=> Oxaloacetate + Acetyl-CoA. Reaction R00354.

[Pentose phosphate pathway (Pentose phosphate cycle) (module M00004, partly present)]
1. beta-D-Glucose 6-phosphate <=> D-Glucono-1,5-lactone 6-phosphate. Reaction R02736 or R10907.
2. D-Glucono-1,5-lactone 6-phosphate <=> 6-Phospho-D-gluconate. Reaction R02035.
3. 6-Phospho-D-gluconate <=> D-Ribulose 5-phosphate. Reaction R01528 or R10221.
4. D-Ribulose 5-phosphate <=> D-Xylulose 5-phosphate. Reaction R01529 (rpe), as in step 13 of module M00165.
5. From the product of step 3: D-Ribulose 5-phosphate <=> D-Ribose 5-phosphate. Reaction R01056 (rpiA), as in step 12 of module M00165.
6. D-Ribose 5-phosphate + D-Xylulose 5-phosphate <=> Sedoheptulose 7-phosphate + D-Glyceraldehyde 3-phosphate. Reaction R01641 (MSP5_001553, tkt), as in step 11 of module M00165.
7. Sedoheptulose 7-phosphate + D-Glyceraldehyde 3-phosphate <=> D-Erythrose 4-phosphate + D-Fructose 6-phosphate. Reaction R08575.
8. D-Erythrose 4-phosphate + D-Xylulose 5-phosphate <=> D-Fructose 6-phosphate + D-Glyceraldehyde 3-phosphate. Reaction R01067 (MSP5_001553, tkt), as in step 7 of module M00165.
9. D-Fructose 6-phosphate <=> alpha-D-Glucose 6-phosphate. alpha-D-Glucose 6-phosphate <=> D-Fructose 6-phosphate (R13199, EC 5.3.1.9). Catalysed by glucose-6-phosphate isomerase: pgi (MSP5_001193).
10. alpha-D-Glucose 6-phosphate <=> beta-D-Glucose 6-phosphate (R02739, EC 5.3.1.9). Catalysed by glucose-6-phosphate isomerase: pgi.

[Glycolysis (Embden-Meyerhof pathway), glucose => pyruvate (module M00001, partly present)]
1. alpha-D-Glucose <=> alpha-D-Glucose 6-phosphate. Reaction R01786 or R02189 or R09085.
2. alpha-D-Glucose 6-phosphate <=> D-Fructose 6-phosphate. Reaction R13199 (pgi), as in step 9 of module M00004.
3. D-Fructose 6-phosphate <=> D-Fructose 1,6-bisphosphate. ATP + D-Fructose 6-phosphate <=> ADP + D-Fructose 1,6-bisphosphate (R00756, EC 2.7.1.11). Catalysed by ATP-dependent phosphofructokinase / diphosphate-dependent phosphofructokinase: MSP5_003530.
4. D-Fructose 1,6-bisphosphate <=> Glycerone phosphate + D-Glyceraldehyde 3-phosphate. Reaction R01068 (fba), as in step 5 of module M00165.
5. Glycerone phosphate <=> D-Glyceraldehyde 3-phosphate. Reaction R01015 (tpiA), as in step 4 of module M00165.
6. D-Glyceraldehyde 3-phosphate <=> 3-Phospho-D-glyceroyl phosphate. Reaction R01061 (gap), as in step 3 of module M00165.
7. 3-Phospho-D-glyceroyl phosphate <=> 3-Phospho-D-glycerate. Reaction R01512.
8. 3-Phospho-D-glycerate <=> 2-Phospho-D-glycerate. Reaction R01518.
9. 2-Phospho-D-glycerate <=> Phosphoenolpyruvate. 2-Phospho-D-glycerate <=> Phosphoenolpyruvate + H2O (R00658, EC 4.2.1.11). Catalysed by enolase 1/2/3: eno (MSP5_002192).
10. Phosphoenolpyruvate <=> Pyruvate. Reaction R00200.

[Heme biosynthesis, plants and bacteria, glutamate => heme (module M00121, partly present)]
1. L-Glutamate <=> L-Glutamyl-tRNA(Glu). Reaction R05578.
2. L-Glutamyl-tRNA(Glu) <=> (S)-4-Amino-5-oxopentanoate. Reaction R04109.
3. (S)-4-Amino-5-oxopentanoate <=> 5-Aminolevulinate. Reaction R02272.
4. 5-Aminolevulinate <=> Porphobilinogen. 2 5-Aminolevulinate <=> Porphobilinogen + 2 H2O (R00036, EC 4.2.1.24). Catalysed by porphobilinogen synthase: hemB (MSP5_000599).
5. Porphobilinogen <=> Hydroxymethylbilane. 4 Porphobilinogen + H2O <=> Hydroxymethylbilane + 4 Ammonia (R00084, EC 2.5.1.61). Catalysed by hydroxymethylbilane synthase: hemC (MSP5_001627).
6. Hydroxymethylbilane <=> Uroporphyrinogen III. Reaction R03165.
7. Uroporphyrinogen III <=> Coproporphyrinogen III. Uroporphyrinogen III <=> Coproporphyrinogen III + 4 CO2 (R03197, EC 4.1.1.37). Catalysed by uroporphyrinogen decarboxylase: hemE (MSP5_002759).
8. Coproporphyrinogen III <=> Protoporphyrinogen IX. Coproporphyrinogen III + 2 S-Adenosyl-L-methionine <=> Protoporphyrinogen IX + 2 CO2 + 2 L-Methionine + 2 5'-Deoxyadenosine (R06895, EC 1.3.98.3). Catalysed by oxygen-independent coproporphyrinogen III oxidase: hemN (MSP5_003514).
9. Protoporphyrinogen IX <=> Protoporphyrin. Protoporphyrinogen IX + 3 Acceptor <=> Protoporphyrin + 3 Reduced acceptor (R12605, EC 1.3.99.-). Catalysed by protoporphyrinogen IX oxidase: hemJ (MSP5_002760).
10. Protoporphyrin <=> Heme. Protoporphyrin + Fe2+ <=> Heme + 2 H+ (R00310, EC 4.98.1.1). Catalysed by protoporphyrin/coproporphyrin ferrochelatase: hemH (MSP5_003185).

[Shikimate pathway, phosphoenolpyruvate + erythrose-4P => chorismate (module M00022, partly present)]
1. Phosphoenolpyruvate + D-Erythrose 4-phosphate <=> 2-Dehydro-3-deoxy-D-arabino-heptonate 7-phosphate. Phosphoenolpyruvate + D-Erythrose 4-phosphate + H2O <=> 2-Dehydro-3-deoxy-D-arabino-heptonate 7-phosphate + Orthophosphate (R01826, EC 2.5.1.54). Catalysed by 3-deoxy-7-phosphoheptulonate synthase: MSP5_002812.
2. 2-Dehydro-3-deoxy-D-arabino-heptonate 7-phosphate <=> 3-Dehydroquinate. 2-Dehydro-3-deoxy-D-arabino-heptonate 7-phosphate <=> 3-Dehydroquinate + Orthophosphate (R03083, EC 4.2.3.4). Catalysed by 3-dehydroquinate synthase: aroB (MSP5_003331).
3. 3-Dehydroquinate <=> 3-Dehydroshikimate. 3-Dehydroquinate <=> 3-Dehydroshikimate + H2O (R03084, EC 4.2.1.10). Catalysed by 3-dehydroquinate dehydratase II: aroQ (MSP5_003829).
4. 3-Dehydroshikimate <=> Shikimate. Reaction R02413.
5. Shikimate <=> Shikimate 3-phosphate. Reaction R02412.
6. Shikimate 3-phosphate <=> 5-O-(1-Carboxyvinyl)-3-phosphoshikimate. Phosphoenolpyruvate + Shikimate 3-phosphate <=> Orthophosphate + 5-O-(1-Carboxyvinyl)-3-phosphoshikimate (R03460, EC 2.5.1.19). Catalysed by 3-phosphoshikimate 1-carboxyvinyltransferase: aroA (MSP5_001184).
7. 5-O-(1-Carboxyvinyl)-3-phosphoshikimate <=> Chorismate. 5-O-(1-Carboxyvinyl)-3-phosphoshikimate <=> Chorismate + Orthophosphate (R01714, EC 4.2.3.5). Catalysed by chorismate synthase: aroC (MSP5_002006), aroC (MSP5_003781).

[KDO2-lipid A biosynthesis, Raetz pathway, LpxL-LpxM type (module M00060, partly present)]
1. UDP-N-acetyl-alpha-D-glucosamine <=> UDP-3-O-(3-hydroxytetradecanoyl)-N-acetylglucosamine. (3R)-3-Hydroxytetradecanoyl-[acyl-carrier protein] + UDP-N-acetyl-alpha-D-glucosamine <=> Acyl-carrier protein + UDP-3-O-(3-hydroxytetradecanoyl)-N-acetylglucosamine (R04567, EC 2.3.1.129). Catalysed by UDP-N-acetylglucosamine acyltransferase: lpxA (MSP5_000484).
2. UDP-3-O-(3-hydroxytetradecanoyl)-N-acetylglucosamine <=> UDP-3-O-(3-hydroxytetradecanoyl)-D-glucosamine. UDP-3-O-(3-hydroxytetradecanoyl)-N-acetylglucosamine + H2O <=> UDP-3-O-(3-hydroxytetradecanoyl)-D-glucosamine + Acetate (R04587, EC 3.5.1.108). Catalysed by UDP-3-O-[3-hydroxymyristoyl] N-acetylglucosamine deacetylase: lpxC (MSP5_001236).
3. UDP-3-O-(3-hydroxytetradecanoyl)-D-glucosamine <=> UDP-2,3-bis(3-hydroxytetradecanoyl)glucosamine. UDP-3-O-(3-hydroxytetradecanoyl)-D-glucosamine + (3R)-3-Hydroxytetradecanoyl-[acyl-carrier protein] <=> UDP-2,3-bis(3-hydroxytetradecanoyl)glucosamine + Acyl-carrier protein (R04550, EC 2.3.1.191). Catalysed by UDP-3-O-[3-hydroxymyristoyl] glucosamine N-acyltransferase: lpxD (MSP5_000482).
4. UDP-2,3-bis(3-hydroxytetradecanoyl)glucosamine <=> Lipid X. Reaction R04549.
5. UDP-2,3-bis(3-hydroxytetradecanoyl)glucosamine + Lipid X <=> Lipid A disaccharide. UDP-2,3-bis(3-hydroxytetradecanoyl)glucosamine + Lipid X <=> UDP + Lipid A disaccharide (R04606, EC 2.4.1.182). Catalysed by lipid-A-disaccharide synthase: lpxB (MSP5_000485).
6. Lipid A disaccharide <=> 2,3,2'3'-Tetrakis(3-hydroxytetradecanoyl)-D-glucosaminyl-1,6-beta-D-glucosamine 1,4'-bisphosphate. ATP + Lipid A disaccharide <=> ADP + 2,3,2'3'-Tetrakis(3-hydroxytetradecanoyl)-D-glucosaminyl-1,6-beta-D-glucosamine 1,4'-bisphosphate (R04657, EC 2.7.1.130). Catalysed by tetraacyldisaccharide 4'-kinase: lpxK (MSP5_002277).
7. 2,3,2'3'-Tetrakis(3-hydroxytetradecanoyl)-D-glucosaminyl-1,6-beta-D-glucosamine 1,4'-bisphosphate <=> 3-Deoxy-D-manno-octulosonyl-lipid IV(A). Reaction R04658.
8. 3-Deoxy-D-manno-octulosonyl-lipid IV(A) <=> KDO2-lipid IVA. Reaction R05074.
9. KDO2-lipid IVA <=> Lauroyl-KDO2-lipid IV(A). Reaction R05146.
10. Lauroyl-KDO2-lipid IV(A) <=> KDO2-lipid A. Reaction R05075.

[Siroheme biosynthesis, glutamyl-tRNA => siroheme (module M00846, partly present)]
1. L-Glutamyl-tRNA(Glu) <=> (S)-4-Amino-5-oxopentanoate. Reaction R04109.
2. (S)-4-Amino-5-oxopentanoate <=> 5-Aminolevulinate. Reaction R02272.
3. 5-Aminolevulinate <=> Porphobilinogen. Reaction R00036 (hemB), as in step 4 of module M00121.
4. Porphobilinogen <=> Hydroxymethylbilane. Reaction R00084 (hemC), as in step 5 of module M00121.
5. Hydroxymethylbilane <=> Uroporphyrinogen III. Reaction R03165.
6. Uroporphyrinogen III <=> Precorrin 2. 2 S-Adenosyl-L-methionine + Uroporphyrinogen III <=> 2 S-Adenosyl-L-homocysteine + Precorrin 2 (R03194, EC 2.1.1.107). Catalysed by uroporphyrin-III C-methyltransferase / precorrin-2 dehydrogenase / sirohydrochlorin ferrochelatase: cysG (MSP5_001375).
7. Precorrin 2 <=> Sirohydrochlorin. Precorrin 2 + NAD+ <=> Sirohydrochlorin + NADH + H+ (R03947, EC 1.3.1.76). Catalysed by uroporphyrin-III C-methyltransferase / precorrin-2 dehydrogenase / sirohydrochlorin ferrochelatase: cysG.
8. Sirohydrochlorin <=> Siroheme. Siroheme + 2 H+ <=> Fe2+ + Sirohydrochlorin (R02864, EC 4.99.1.4). Catalysed by uroporphyrin-III C-methyltransferase / precorrin-2 dehydrogenase / sirohydrochlorin ferrochelatase: cysG.

[Pyrimidine deoxyribonucleotide biosynthesis, UDP => dTTP (module M00938, partly present)]
1. UDP <=> dUDP. Reaction R02018.
2. dUDP <=> dUTP. ATP + dUDP <=> ADP + dUTP (R02331, EC 2.7.4.6). Catalysed by nucleoside-diphosphate kinase: ndk.
3. dUTP <=> dUMP. dUTP + H2O <=> dUMP + Diphosphate (R02100, EC 3.6.1.23). Catalysed by dUTP diphosphatase: dut (MSP5_003963).
4. dUMP <=> dTMP. 5,10-Methylenetetrahydrofolate + dUMP + NADPH + H+ <=> Tetrahydrofolate + dTMP + NADP+ (R06613, EC 2.1.1.148). Catalysed by thymidylate synthase (FAD): thyX (MSP5_003705).
5. dTMP <=> dTDP. ATP + dTMP <=> ADP + dTDP (R02094, EC 2.7.4.9). Catalysed by dTMP kinase: tmk (MSP5_000844).
6. dTDP <=> dTTP. ATP + dTDP <=> ADP + dTTP (R02093, EC 2.7.4.6). Catalysed by nucleoside-diphosphate kinase: ndk.

[Deoxyribonucleotide biosynthesis, ADP/GDP/CDP/UDP => dATP/dGTP/dCTP/dUTP (module M00053, partly present)]
1. ADP <=> dADP. Reaction R02017.
2. dADP <=> dATP. ATP + dADP <=> ADP + dATP (R01137, EC 2.7.4.6). Catalysed by nucleoside-diphosphate kinase: ndk.
3. New starting compound: GDP <=> dGDP. Reaction R02019.
4. dGDP <=> dGTP. ATP + dGDP <=> ADP + dGTP (R01857, EC 2.7.4.6). Catalysed by nucleoside-diphosphate kinase: ndk.
5. New starting compound: CDP <=> dCDP. Reaction R02024.
6. dCDP <=> dCTP. ATP + dCDP <=> ADP + dCTP (R02326, EC 2.7.4.6). Catalysed by nucleoside-diphosphate kinase: ndk.
7. New starting compound: UDP <=> dUDP. Reaction R02018.
8. dUDP <=> dUTP. Reaction R02331 (ndk), as in step 2 of module M00938.

[Tyrosine degradation, tyrosine => homogentisate (module M00044, partly present)]
1. L-Tyrosine <=> 3-(4-Hydroxyphenyl)pyruvate. L-Tyrosine + 2-Oxoglutarate <=> 3-(4-Hydroxyphenyl)pyruvate + L-Glutamate (R00734, EC 2.6.1.1, 2.6.1.9). Catalysed by aspartate aminotransferase: MSP5_000576; histidinol-phosphate aminotransferase: hisC.
2. 3-(4-Hydroxyphenyl)pyruvate <=> Homogentisate. Reaction R02521.
3. Homogentisate <=> 4-Maleylacetoacetate. Homogentisate + Oxygen <=> 4-Maleylacetoacetate (R02519, EC 1.13.11.5). Catalysed by homogentisate 1,2-dioxygenase: hmgA (MSP5_003609).
4. 4-Maleylacetoacetate <=> 4-Fumarylacetoacetate (R03181, EC 5.2.1.2). Catalysed by maleylacetoacetate isomerase: maiA (MSP5_003607).
5. 4-Fumarylacetoacetate <=> Acetoacetate + Fumarate. Acetoacetate + Fumarate <=> 4-Fumarylacetoacetate + H2O (R01364, EC 3.7.1.2). Catalysed by fumarylacetoacetase: fahA (MSP5_003838).

[Glycine cleavage system (module M00621, partly present)]
1. Glycine + Lipoylprotein <=> [Protein]-S8-aminomethyldihydrolipoyllysine + CO2 (R03425, EC 1.4.4.2). Catalysed by glycine cleavage system P protein (glycine dehydrogenase) subunit 1: gcvPA (MSP5_003422).
2. [Protein]-S8-aminomethyldihydrolipoyllysine + Tetrahydrofolate <=> Dihydrolipoylprotein + 5,10-Methylenetetrahydrofolate + Ammonia (R04125, EC 2.1.2.10). Catalysed by glycine cleavage system T protein (aminomethyltransferase): gcvT (MSP5_003420).
3. Dihydrolipoylprotein <=> Lipoylprotein. Dihydrolipoylprotein + NAD+ <=> Lipoylprotein + NADH + H+ (R03815, EC 1.8.1.4). Catalysed by dihydrolipoyl dehydrogenase: lpdA.
4. From the substrate of step 2: Glycine + Tetrahydrofolate <=> Ammonia + 5,10-Methylenetetrahydrofolate. Glycine + Tetrahydrofolate + NAD+ <=> 5,10-Methylenetetrahydrofolate + Ammonia + CO2 + NADH + H+ (R01221, EC 1.4.1.27). Catalysed by glycine cleavage system P protein (glycine dehydrogenase) subunit 1: gcvPA; dihydrolipoyl dehydrogenase: lpdA; glycine cleavage system T protein (aminomethyltransferase): gcvT; glycine cleavage system H protein: gcvH (MSP5_003421).

[Proline metabolism (module M00972, partly present)]
1. L-Ornithine <=> L-Glutamate 5-semialdehyde. L-Ornithine + 2-Oxoglutarate <=> L-Glutamate 5-semialdehyde + L-Glutamate (R00667, EC 2.6.1.13). Catalysed by ornithine--oxo-acid transaminase: rocD (MSP5_002472).
2. L-Glutamate 5-semialdehyde <=> (S)-1-Pyrroline-5-carboxylate. L-Glutamate 5-semialdehyde <=> (S)-1-Pyrroline-5-carboxylate + H2O (R03314). Non-enzymatic.
3. (S)-1-Pyrroline-5-carboxylate <=> L-Proline. L-Proline + NAD+ <=> (S)-1-Pyrroline-5-carboxylate + NADH + H+ (R01248, EC 1.5.1.2). Catalysed by pyrroline-5-carboxylate reductase: proC. Alternatively: Reaction R01251 (proC), as in step 4 of module M00015.
4. L-Proline <=> (S)-1-Pyrroline-5-carboxylate. Reaction R01253 (putA), as in step 1 of module M00970.

[CDP-Abe biosynthesis, Glc-1P => CDP-Abe (module M01030, partly present)]
1. D-Glucose 1-phosphate <=> CDP-glucose. CTP + D-Glucose 1-phosphate <=> Diphosphate + CDP-glucose (R00956, EC 2.7.7.33). Catalysed by glucose-1-phosphate cytidylyltransferase: rfbF (MSP5_001814).
2. CDP-glucose <=> CDP-4-dehydro-6-deoxy-D-glucose. CDP-glucose <=> CDP-4-dehydro-6-deoxy-D-glucose + H2O (R02426, EC 4.2.1.45). Catalysed by CDP-glucose 4,6-dehydratase: rfbG (MSP5_001815).
3. CDP-4-dehydro-6-deoxy-D-glucose <=> CDP-4-dehydro-3,6-dideoxy-D-glucose. CDP-4-dehydro-3,6-dideoxy-D-glucose + NAD+ + H2O <=> CDP-4-dehydro-6-deoxy-D-glucose + NADH + H+ (R03391, EC 1.17.1.1). Catalysed by CDP-4-dehydro-6-deoxyglucose reductase, E1: rfbH (MSP5_001816). Alternatively: CDP-4-dehydro-3,6-dideoxy-D-glucose + NADP+ + H2O <=> CDP-4-dehydro-6-deoxy-D-glucose + NADPH + H+ (R03392, EC 1.17.1.1). Catalysed by CDP-4-dehydro-6-deoxyglucose reductase, E1: rfbH.
4. CDP-4-dehydro-3,6-dideoxy-D-glucose <=> CDP-abequose. Reaction R08711.

[Pyrimidine ribonucleotide biosynthesis, UMP => UDP/UTP,CDP/CTP (module M00052, partly present)]
1. UMP <=> UDP. ATP + UMP <=> ADP + UDP (R00158, EC 2.7.4.22). Catalysed by uridylate kinase: pyrH (MSP5_000475).
2. UDP <=> UTP. ATP + UDP <=> ADP + UTP (R00156, EC 2.7.4.6). Catalysed by nucleoside-diphosphate kinase: ndk.
3. UTP <=> CTP. Reaction R00571 or R00573.
4. CTP <=> CDP. ATP + CDP <=> ADP + CTP (R00570, EC 2.7.4.6). Catalysed by nucleoside-diphosphate kinase: ndk.

[Isoleucine biosynthesis, pyruvate => 2-oxobutanoate (module M00535, partly present)]
1. Pyruvate <=> (R)-2-Methylmalate. Reaction R07399.
2. (R)-2-Methylmalate <=> 2-Methylmaleate. (R)-2-Methylmalate <=> 2-Methylmaleate + H2O (R03896, EC 4.2.1.35). Catalysed by 3-isopropylmalate/(R)-2-methylmalate dehydratase large subunit: leuC; 3-isopropylmalate/(R)-2-methylmalate dehydratase small subunit: leuD.
3. 2-Methylmaleate <=> D-erythro-3-Methylmalate. 2-Methylmaleate + H2O <=> D-erythro-3-Methylmalate (R03898, EC 4.2.1.35). Catalysed by 3-isopropylmalate/(R)-2-methylmalate dehydratase large subunit: leuC; 3-isopropylmalate/(R)-2-methylmalate dehydratase small subunit: leuD.
